One subsystem of AGORA2 Bacillus amyloliquefaciens DSM7, a genome-scale metabolic model of Bacillus amyloliquefaciens DSM7, version 2.01: 179 reactions and 35 genes (part 2 of 2).

- 1-anteisoheptadecanoyl-sn-glycerol 3-phosphate (14-methyl-hexadecanoyl, anteiso-C17) + fa12coa,Anteiso-C17:0 CoA Anteisoheptadecanoyl-CoA -> CoA + 1,2-dianteisoheptadecanoyl-sn-glycerol 3-phosphate (14-methyl-hexadecanoyl, anteiso-C17) in the cytosol. anteisoheptadecanoyl-1-acylglycerol-3-phosphate O-acyltransferase (EC 2.3.1.51), encoded by g.2986.peg.519.
- CTP + H+ + 1,2-dianteisoheptadecanoyl-sn-glycerol 3-phosphate (14-methyl-hexadecanoyl, anteiso-C17) -> CDP-1,2-dianteisoheptadecanoylglycerol (14-methyl-hexadecanoyl, anteiso-C17) + Diphosphate in the cytosol. anteisoheptadecanoyl-phosphatidate cytidylyltransferase (EC 2.7.7.41), encoded by g.2986.peg.372.
- CDP-1,2-dianteisoheptadecanoylglycerol (14-methyl-hexadecanoyl, anteiso-C17) + Glycerol 3-phosphate -> CMP + H+ + Phosphatidylglycerophosphate (14-methyl-hexadecanoyl, anteiso-C17) in the cytosol. anteisoheptadecanoyl-CDPdiacylglycerolsn-glycerol-3-phosphate 3-phosphatidyltransferase (EC 2.7.8.5), encoded by g.2986.peg.380.
- H2O + Phosphatidylglycerophosphate (14-methyl-hexadecanoyl, anteiso-C17) -> Phosphatidylglycerol (14-methyl-hexadecanoyl, anteiso-C17) + phosphate in the cytosol. anteisoheptadecanoyl-Phosphatidylglycerophosphate phosphohydrolase (EC 3.1.3.27), encoded by g.2986.peg.2723.
- CDP-1,2-dianteisoheptadecanoylglycerol (14-methyl-hexadecanoyl, anteiso-C17) + L-serine -> CMP + H+ + Phosphatidylserine (14-methyl-hexadecanoyl, anteiso-C17) in the cytosol. anteisoheptadecanoyl-CDPdiacylglycerol-serine O-phosphatidyltransferase (EC 2.7.8.8), encoded by g.2986.peg.1741.
- H+ + Phosphatidylserine (14-methyl-hexadecanoyl, anteiso-C17) -> CO2 + Phosphatidylethanolamine (14-methyl-hexadecanoyl, anteiso-C17) in the cytosol. anteisoheptadecanoyl-phosphatidylserine decarboxylase (EC 4.1.1.65), encoded by g.2986.peg.1200.
- H2O + 1,2-dianteisoheptadecanoyl-sn-glycerol 3-phosphate (14-methyl-hexadecanoyl, anteiso-C17) -> 1,2-Dianteisoheptadecanoyl-sn-glycerol + phosphate in the cytosol. anteisoheptadecanoyl-phosphatidic acid phosphatase (EC 3.1.3.4), no gene assigned.
- 1,2-Dianteisoheptadecanoyl-sn-glycerol + UDPglucose <-> H+ + Monoglucosyl-1,2 dianteisoheptadecanoylglycerol + UDP in the cytosol. anteisoheptadecanoyl-UDP-glucosyltransferase (monoglucosyl), encoded by g.2986.peg.1580.
- Monoglucosyl-1,2 dianteisoheptadecanoylglycerol + UDPglucose <-> Diglucosyl-1,2 dianteisoheptadecanoylglycerol + H+ + UDP in the cytosol. anteisoheptadecanoyl-UDP-glucosyltransferase (diglucosyl), encoded by g.2986.peg.1580.
- Glycerol 3-phosphate + H+ + fa1coa,Iso-C14:0 CoA Isotetradecanoyl-CoA -> 1-isotetradecanoyl-sn-glycerol 3-phosphate (12-methyl-tridecanoyl, iso-C14) + CoA in the cytosol. isotetradecanoyl-glycerol-3-phosphate O-acyltransferase (EC 2.3.1.15), encoded by (g.2986.peg.21 or g.2986.peg.411) and (g.2986.peg.1653).
- 1-isotetradecanoyl-sn-glycerol 3-phosphate (12-methyl-tridecanoyl, iso-C14) + fa1coa,Iso-C14:0 CoA Isotetradecanoyl-CoA -> CoA + H+ + 1,2-diisotetradecanoyl-sn-glycerol 3-phosphate (12-methyl-tridecanoyl, iso-C14) in the cytosol. isotetradecanoyl-1-acylglycerol-3-phosphate O-acyltransferase (EC 2.3.1.51), encoded by g.2986.peg.519.
- CTP + H+ + 1,2-diisotetradecanoyl-sn-glycerol 3-phosphate (12-methyl-tridecanoyl, iso-C14) -> CDP-1,2-diisotetradecanoylglycerol (12-methyl-tridecanoyl, iso-C14) + Diphosphate in the cytosol. isotetradecanoyl-phosphatidate cytidylyltransferase (EC 2.7.7.41), encoded by g.2986.peg.372.
- CDP-1,2-diisotetradecanoylglycerol (12-methyl-tridecanoyl, iso-C14) + Glycerol 3-phosphate -> CMP + H+ + Phosphatidylglycerophosphate (12-methyltridecanoyl, iso-C14) in the cytosol. isotetradecanoyl-CDPdiacylglycerolsn-glycerol-3-phosphate 3-phosphatidyltransferase (EC 2.7.8.5), encoded by g.2986.peg.380.
- H2O + Phosphatidylglycerophosphate (12-methyltridecanoyl, iso-C14) -> Phosphatidylglycerol (12-methyltridecanoyl, iso-C14) + phosphate in the cytosol. isotetradecanoyl-Phosphatidylglycerophosphate phosphohydrolase (EC 3.1.3.27), encoded by g.2986.peg.2723.
- CDP-1,2-diisotetradecanoylglycerol (12-methyl-tridecanoyl, iso-C14) + L-serine -> CMP + H+ + Phosphatidylserine (12-methyl-tridecanoyl, iso-C14) in the cytosol. isotetradecanoyl-CDPdiacylglycerol-serine O-phosphatidyltransferase (EC 2.7.8.8), encoded by g.2986.peg.1741.
- H+ + Phosphatidylserine (12-methyl-tridecanoyl, iso-C14) -> CO2 + Phosphatidylethanolamine (12-methyl-tridecanoyl, iso-C14) in the cytosol. isotetradecanoyl-phosphatidylserine decarboxylase (EC 4.1.1.65), encoded by g.2986.peg.1200.
- Glycerol 3-phosphate + H+ + fa3coa,Iso-C15:0 CoA Isopentadecanoyl-CoA -> 1-isopentadecanoyl-sn-glycerol 3-phosphate (13-methyl-tetradecanoyl, iso-C15) + CoA in the cytosol. isopentadecanoyl-glycerol-3-phosphate O-acyltransferase (EC 2.3.1.15), encoded by (g.2986.peg.21 or g.2986.peg.411) and (g.2986.peg.1653).
- 1-isopentadecanoyl-sn-glycerol 3-phosphate (13-methyl-tetradecanoyl, iso-C15) + fa3coa,Iso-C15:0 CoA Isopentadecanoyl-CoA -> CoA + H+ + 1,2-diisopentadecanoyl-sn-glycerol 3-phosphate (13-methyl-tetradecanoyl, iso-C15) in the cytosol. isopentadecanoyl-1-acylglycerol-3-phosphate O-acyltransferase (EC 2.3.1.51), encoded by g.2986.peg.519.
- CTP + H+ + 1,2-diisopentadecanoyl-sn-glycerol 3-phosphate (13-methyl-tetradecanoyl, iso-C15) -> CDP-1,2-diisopentadecanoylglycerol (13-methyl-tetradecanoyl, iso-C15) + Diphosphate in the cytosol. isopentadecanoyl-phosphatidate cytidylyltransferase (EC 2.7.7.41), encoded by g.2986.peg.372.
- CDP-1,2-diisopentadecanoylglycerol (13-methyl-tetradecanoyl, iso-C15) + Glycerol 3-phosphate -> CMP + H+ + Phosphatidylglycerophosphate (13-methyltetradecanoyl, iso-C15) in the cytosol. isopentadecanoyl-CDPdiacylglycerolsn-glycerol-3-phosphate 3-phosphatidyltransferase (EC 2.7.8.5), encoded by g.2986.peg.380.
- H2O + Phosphatidylglycerophosphate (13-methyltetradecanoyl, iso-C15) -> Phosphatidylglycerol (13-methyltetradecanoyl, iso-C15) + phosphate in the cytosol. isopentadecanoyl-Phosphatidylglycerophosphate phosphohydrolase (EC 3.1.3.27), encoded by g.2986.peg.2723.
- CDP-1,2-diisopentadecanoylglycerol (13-methyl-tetradecanoyl, iso-C15) + L-serine -> CMP + H+ + Phosphatidylserine (13-methyl-tetradecanoyl, iso-C15) in the cytosol. isopentadecanoyl-CDPdiacylglycerol-serine O-phosphatidyltransferase (EC 2.7.8.8), encoded by g.2986.peg.1741.
- H+ + Phosphatidylserine (13-methyl-tetradecanoyl, iso-C15) -> CO2 + Phosphatidylethanolamine (13-methyl-tetradecanoyl, iso-C15) in the cytosol. isopentadecanoyl-phosphatidylserine decarboxylase (EC 4.1.1.65), encoded by g.2986.peg.1200.
- Glycerol 3-phosphate + H+ + fa6coa,Iso-C16:0 CoA Isohexadecanoyl-CoA -> 1-isohexadecanoyl-sn-glycerol 3-phosphate (14-methyl-pentadecanoyl, iso-C16) + CoA in the cytosol. isohexadecanoyl-glycerol-3-phosphate O-acyltransferase (EC 2.3.1.15), encoded by (g.2986.peg.21 or g.2986.peg.411) and (g.2986.peg.1653).
- 1-isohexadecanoyl-sn-glycerol 3-phosphate (14-methyl-pentadecanoyl, iso-C16) + fa6coa,Iso-C16:0 CoA Isohexadecanoyl-CoA -> CoA + H+ + 1,2-diisohexadecanoyl-sn-glycerol 3-phosphate (14-methyl-pentadecanoyl, iso-C16) in the cytosol. isohexadecanoyl-1-acylglycerol-3-phosphate O-acyltransferase (EC 2.3.1.51), encoded by g.2986.peg.519.
- CTP + H+ + 1,2-diisohexadecanoyl-sn-glycerol 3-phosphate (14-methyl-pentadecanoyl, iso-C16) -> CDP-1,2-diisohexadecanoylglycerol (14-methyl-pentadecanoyl, iso-C16) + Diphosphate in the cytosol. isohexadecanoyl-phosphatidate cytidylyltransferase (EC 2.7.7.41), encoded by g.2986.peg.372.
- CDP-1,2-diisohexadecanoylglycerol (14-methyl-pentadecanoyl, iso-C16) + Glycerol 3-phosphate -> CMP + H+ + Phosphatidylglycerophosphate (14-methylpentadecanoyl, iso-C16) in the cytosol. isohexadecanoyl-CDPdiacylglycerolsn-glycerol-3-phosphate 3-phosphatidyltransferase (EC 2.7.8.5), encoded by g.2986.peg.380.
- H2O + Phosphatidylglycerophosphate (14-methylpentadecanoyl, iso-C16) -> Phosphatidylglycerol (14-methylpentadecanoyl, iso-C16) + phosphate in the cytosol. isohexadecanoyl-Phosphatidylglycerophosphate phosphohydrolase (EC 3.1.3.27), encoded by g.2986.peg.2723.
- CDP-1,2-diisohexadecanoylglycerol (14-methyl-pentadecanoyl, iso-C16) + L-serine -> CMP + H+ + Phosphatidylserine (14-methyl-pentadecanoyl, iso-C16) in the cytosol. isohexadecanoyl-CDPdiacylglycerol-serine O-phosphatidyltransferase (EC 2.7.8.8), encoded by g.2986.peg.1741.
- H+ + Phosphatidylserine (14-methyl-pentadecanoyl, iso-C16) -> CO2 + Phosphatidylethanolamine (14-methyl-pentadecanoyl, iso-C16) in the cytosol. isohexadecanoyl-phosphatidylserine decarboxylase (EC 4.1.1.65), encoded by g.2986.peg.1200.
- Glycerol 3-phosphate + fa11coa, Iso-C17:0 CoA Isoheptadecanoyl-CoA -> 1-isoheptadecanoyl-sn-glycerol 3-phosphate (15-methyl-hexadecanoyl, iso-C17) + CoA in the cytosol. isoheptadecanoyl-glycerol-3-phosphate O-acyltransferase (EC 2.3.1.15), encoded by (g.2986.peg.1653) and (g.2986.peg.21 or g.2986.peg.411).
- 1-isoheptadecanoyl-sn-glycerol 3-phosphate (15-methyl-hexadecanoyl, iso-C17) + fa11coa, Iso-C17:0 CoA Isoheptadecanoyl-CoA -> CoA + 1,2-diisoheptadecanoyl-sn-glycerol 3-phosphate (15-methyl-hexadecanoyl, iso-C17) in the cytosol. isoheptadecanoyl-1-acylglycerol-3-phosphate O-acyltransferase (EC 2.3.1.51), encoded by g.2986.peg.519.
- CTP + H+ + 1,2-diisoheptadecanoyl-sn-glycerol 3-phosphate (15-methyl-hexadecanoyl, iso-C17) -> CDP-1,2-diisoheptadecanoylglycerol (15-methyl-hexadecanoyl, iso-C17) + Diphosphate in the cytosol. isoheptadecanoyl-phosphatidate cytidylyltransferase (EC 2.7.7.41), encoded by g.2986.peg.372.
- CDP-1,2-diisoheptadecanoylglycerol (15-methyl-hexadecanoyl, iso-C17) + Glycerol 3-phosphate -> CMP + H+ + Phosphatidylglycerophosphate (15-methyl-hexadecanoyl, iso-C17) in the cytosol. isoheptadecanoyl-CDPdiacylglycerolsn-glycerol-3-phosphate 3-phosphatidyltransferase (EC 2.7.8.5), encoded by g.2986.peg.380.
- H2O + Phosphatidylglycerophosphate (15-methyl-hexadecanoyl, iso-C17) -> Phosphatidylglycerol (15-methyl-hexadecanoyl, iso-C17) + phosphate in the cytosol. isoheptadecanoyl-Phosphatidylglycerophosphate phosphohydrolase (EC 3.1.3.27), encoded by g.2986.peg.2723.
- CDP-1,2-diisoheptadecanoylglycerol (15-methyl-hexadecanoyl, iso-C17) + L-serine -> CMP + H+ + Phosphatidylserine (15-methyl-hexadecanoyl, iso-C17) in the cytosol. isoheptadecanoyl-CDPdiacylglycerol-serine O-phosphatidyltransferase (EC 2.7.8.8), encoded by g.2986.peg.1741.
- H+ + Phosphatidylserine (15-methyl-hexadecanoyl, iso-C17) -> CO2 + Phosphatidylethanolamine (15-methyl-hexadecanoyl, iso-C17) in the cytosol. isoheptadecanoyl-phosphatidylserine decarboxylase (EC 4.1.1.65), encoded by g.2986.peg.1200.
- H2O + 1,2-diisoheptadecanoyl-sn-glycerol 3-phosphate (15-methyl-hexadecanoyl, iso-C17) -> 1,2-Diisoheptadecanoyl-sn-glycerol + phosphate in the cytosol. isoheptadecanoyl-phosphatidic acid phosphatase (EC 3.1.3.4), no gene assigned.
- CTP + Glycerol 3-phosphate + H+ -> CDPglycerol + Diphosphate in the cytosol. glycerol-3-phosphate cytidylyltransferase (EC 2.7.7.39), encoded by g.2986.peg.2904.
- Glycerol 3-phosphate + NAD+ <-> Dihydroxyacetone phosphate + H+ + NADH in the cytosol. Glycerol-3-Phosphate Dehydrogenase (NAD) (EC 1.1.1.94), encoded by ((g.2986.peg.1480)) or ((g.2986.peg.1480)).
- Dihydroxyacetone phosphate + H2O -> glycerone + phosphate in the cytosol. Alkaline Phosphatase (EC 3.1.3.1), encoded by g.2986.peg.248.
- Glycerol 3-phosphate + NADP+ -> Dihydroxyacetone phosphate + H+ + NADPH in the cytosol. glycerol-3-phosphate dehydrogenase (NADP) (EC 1.1.1.94), encoded by ((g.2986.peg.1480)) or ((g.2986.peg.1480)).
- Glycerol 3-phosphate + Ubiquinone-8 -> Dihydroxyacetone phosphate + Ubiquinol-8 in the cytosol. glycerol-3-phosphate dehydrogenase (ubiquinone-8) (EC 1.1.99.5), encoded by g.2986.peg.279.
- Glycerol 3-phosphate + Menaquinone 8 -> Dihydroxyacetone phosphate + Menaquinol 8 in the cytosol. glycerol-3-phosphate dehydrogenase (menaquinone-8) (EC 1.1.99.5), encoded by g.2986.peg.279.
- 2-Demethylmenaquinone 8 + Glycerol 3-phosphate -> 2-Demethylmenaquinol 8 + Dihydroxyacetone phosphate in the cytosol. glycerol-3-phosphate dehydrogenase (demethylmenaquinone-8) (EC 1.1.99.5), encoded by g.2986.peg.279.
- FAD + Glycerol 3-phosphate -> Dihydroxyacetone phosphate + FADH2 in the cytosol. glycerol 3 phosphate dehydrogenase FAD irreversible, encoded by g.2986.peg.279.
- CDP-1,2-ditetradecanoylglycerol + L-serine -> CMP + H+ + phosphatidylserine (ditetradecanoyl, n-C14:0) in the cytosol. Phosphatidylserine syntase (n-C14:0) (EC 2.7.8.8), encoded by g.2986.peg.1741.
- H+ + phosphatidylserine (ditetradecanoyl, n-C14:0) -> CO2 + phosphatidylethanolamine (ditetradecanoyl, n-C14:0) in the cytosol. Phosphatidylserine decarboxylase (n-C14:0) (EC 4.1.1.65), encoded by g.2986.peg.1200.
- 1,2-Dianteisopentadecanoyl-sn-glycerol + UDPglucose <-> H+ + Monoglucosyl-1,2 dianteisopentadecanoylglycerol + UDP in the cytosol. anteisopentadecanoyl-UDP-glucosyltransferase (monoglucosyl), encoded by g.2986.peg.1580.
- Monoglucosyl-1,2 dianteisopentadecanoylglycerol + UDPglucose <-> Diglucosyl-1,2 dianteisopentadecanoylglycerol + H+ + UDP in the cytosol. anteisopentadecanoyl-UDP-glucosyltransferase (diglucosyl), encoded by g.2986.peg.1580.
- Acetyl-CoA + H2O + 2,3,4,5-Tetrahydrodipicolinate <-> N Acetyl L 2 amino 6 oxopimelate + CoA in the cytosol. apolipoprotein N acyl transferase (EC 2.3.1.-), encoded by 692420.6.1592.peg.
- ATP + CoA + Pimelate -> AMP + Pimeloyl-CoA + Diphosphate in the cytosol. 6-carboxyhexanoate-CoA ligase (EC 6.2.1.14), no gene assigned.
- sn-Glycero-3-phosphocholine + H2O -> Choline + Glycerol 3-phosphate + H+ in the cytosol. Glycerophosphodiester Phosphodiesterase (Glycerophosphocholine) (EC 3.1.4.2, 3.1.4.46), encoded by g.2986.peg.1984 or g.2986.peg.1128 or g.2986.peg.585.
- 1-Acyl-sn-glycero-3-phosphoethanolamine (n-C12:0) + H2O -> laurate + sn-Glycero-3-phosphoethanolamine + H+ in the cytosol. Lysophospholipase L1 (2-acylglycerophosphoethanolamine, n-C12:0) (EC 3.1.1.5), encoded by g.2986.peg.2992.
- sn-Glycero-3-phosphoethanolamine + H2O -> Ethanolamine + Glycerol 3-phosphate + H+ in the cytosol. Glycerophosphodiester phosphodiesterase (Glycerophosphoethanolamine) (EC 3.1.4.46), encoded by g.2986.peg.1984 or g.2986.peg.585 or g.2986.peg.1128.
- 1-Acyl-sn-glycero-3-phosphoethanolamine (n-C14:0) + H2O -> sn-Glycero-3-phosphoethanolamine + H+ + tetradecanoate (n-C14:0) in the cytosol. Lysophospholipase L1 (2-acylglycerophosphoethanolamine, n-C14:0) (EC 3.1.1.5), encoded by g.2986.peg.2992.
- 1-Acyl-sn-glycero-3-phosphoethanolamine (n-C14:1) + H2O -> sn-Glycero-3-phosphoethanolamine + H+ + tetradecenoate (n-C14:1) in the cytosol. Lysophospholipase L1 (2-acylglycerophosphoethanolamine, n-C14:1) (EC 3.1.1.5), encoded by g.2986.peg.2992.
- 1-Acyl-sn-glycero-3-phosphoethanolamine (n-C16:0) + H2O -> sn-Glycero-3-phosphoethanolamine + H+ + Hexadecanoate (n-C16:0) in the cytosol. Lysophospholipase L1 (2-acylglycerophosphoethanolamine, n-C16:0) (EC 3.1.1.5), encoded by g.2986.peg.2992.
- 1-Acyl-sn-glycero-3-phosphoethanolamine (n-C16:1) + H2O -> sn-Glycero-3-phosphoethanolamine + H+ + Hexadecenoate (n-C16:1) in the cytosol. Lysophospholipase L1 (2-acylglycerophosphoethanolamine, n-C16:1) (EC 3.1.1.5), encoded by g.2986.peg.2992.
- 1-Acyl-sn-glycero-3-phosphoethanolamine (n-C18:0) + H2O -> sn-Glycero-3-phosphoethanolamine + H+ + octadecanoate (n-C18:0) in the cytosol. Lysophospholipase L1 (2-acylglycerophosphoethanolamine, n-C18:0) (EC 3.1.1.5), encoded by g.2986.peg.2992.
- 1-Acyl-sn-glycero-3-phosphoethanolamine (n-C18:1) + H2O -> sn-Glycero-3-phosphoethanolamine + H+ + octadecenoate (n-C18:1) in the cytosol. Lysophospholipase L1 (2-acylglycerophosphoethanolamine, n-C18:1) (EC 3.1.1.5), encoded by g.2986.peg.2992.
- 1-Acyl-sn-glycero-3-phosphoglycerol (n-C12:0) + H2O -> laurate + Glycerophosphoglycerol + H+ in the cytosol. Lysophospholipase L1 (2-acylglycerophosphoglycerol, n-C12:0) (EC 3.1.1.5), encoded by g.2986.peg.2992.
- Glycerophosphoglycerol + H2O -> Glycerol 3-phosphate + Glycerol + H+ in the cytosol. Glycerophosphodiester phosphodiesterase (Glycerophosphoglycerol) (EC 3.1.4.46), encoded by g.2986.peg.1984 or g.2986.peg.1128 or g.2986.peg.585.
- 1-Acyl-sn-glycero-3-phosphoglycerol (n-C14:0) + H2O -> Glycerophosphoglycerol + H+ + tetradecanoate (n-C14:0) in the cytosol. Lysophospholipase L1 (2-acylglycerophosphoglycerol, n-C14:0) (EC 3.1.1.5), encoded by g.2986.peg.2992.
- 1-Acyl-sn-glycero-3-phosphoglycerol (n-C14:1) + H2O -> Glycerophosphoglycerol + H+ + tetradecenoate (n-C14:1) in the cytosol. Lysophospholipase L1 (2-acylglycerophosphoglycerol, n-C14:1) (EC 3.1.1.5), encoded by g.2986.peg.2992.
- 1-Acyl-sn-glycero-3-phosphoglycerol (n-C16:0) + H2O -> Glycerophosphoglycerol + H+ + Hexadecanoate (n-C16:0) in the cytosol. Lysophospholipase L1 (2-acylglycerophosphoglycerol, n-C16:0) (EC 3.1.1.5), encoded by g.2986.peg.2992.
- 1-Acyl-sn-glycero-3-phosphoglycerol (n-C16:1) + H2O -> Glycerophosphoglycerol + H+ + Hexadecenoate (n-C16:1) in the cytosol. Lysophospholipase L1 (2-acylglycerophosphoglycerol, n-C16:1) (EC 3.1.1.5), encoded by g.2986.peg.2992.
- 1-Acyl-sn-glycero-3-phosphoglycerol (n-C18:0) + H2O -> Glycerophosphoglycerol + H+ + octadecanoate (n-C18:0) in the cytosol. Lysophospholipase L1 (2-acylglycerophosphoglycerol, n-C18:0) (EC 3.1.1.5), encoded by g.2986.peg.2992.
- 1-Acyl-sn-glycero-3-phosphoglycerol (n-C18:1) + H2O -> Glycerophosphoglycerol + H+ + octadecenoate (n-C18:1) in the cytosol. Lysophospholipase L1 (2-acylglycerophosphoglycerol, n-C18:1) (EC 3.1.1.5), encoded by g.2986.peg.2992.
- 2-dodecanoyl-sn-glycerol 3-phosphate + H2O -> laurate + Glycerol 3-phosphate + 2 H+ in the cytosol. Lysophospholipase L2 (2-acylglycerophosphotidate, n-C12:0) (EC 3.1.1.5), encoded by g.2986.peg.2992.
- 2-tetradecanoyl-sn-glycerol 3-phosphate + H2O -> Glycerol 3-phosphate + 2 H+ + tetradecanoate (n-C14:0) in the cytosol. Lysophospholipase L2 (2-acylglycerophosphotidate, n-C14:0) (EC 3.1.1.5), encoded by g.2986.peg.2992.
- 2-tetradec-7-enoyl-sn-glycerol 3-phosphate + H2O -> Glycerol 3-phosphate + 2 H+ + tetradecenoate (n-C14:1) in the cytosol. Lysophospholipase L2 (2-acylglycerophosphotidate, n-C14:1) (EC 3.1.1.5), encoded by g.2986.peg.2992.
- 2-hexadecanoyl-sn-glycerol 3-phosphate + H2O -> Glycerol 3-phosphate + 2 H+ + Hexadecanoate (n-C16:0) in the cytosol. Lysophospholipase L2 (2-acylglycerophosphotidate, n-C16:0) (EC 3.1.1.5), encoded by g.2986.peg.2992.
- 2-hexadec-9-enoyl-sn-glycerol 3-phosphate + H2O -> Glycerol 3-phosphate + 2 H+ + Hexadecenoate (n-C16:1) in the cytosol. Lysophospholipase L2 (2-acylglycerophosphotidate, n-C16:1) (EC 3.1.1.5), encoded by g.2986.peg.2992.
- 2-octadecanoyl-sn-glycerol 3-phosphate + H2O -> Glycerol 3-phosphate + 2 H+ + octadecanoate (n-C18:0) in the cytosol. Lysophospholipase L2 (2-acylglycerophosphotidate, n-C18:0) (EC 3.1.1.5), encoded by g.2986.peg.2992.
- 2-octadec-11-enoyl-sn-glycerol 3-phosphate + H2O -> Glycerol 3-phosphate + 2 H+ + octadecenoate (n-C18:1) in the cytosol. Lysophospholipase L2 (2-acylglycerophosphotidate, n-C18:1) (EC 3.1.1.5), encoded by g.2986.peg.2992.
- 2-Acyl-sn-glycero-3-phosphoethanolamine (n-C12:0) + H2O -> laurate + sn-Glycero-3-phosphoethanolamine + H+ in the cytosol. Lysophospholipase L2 (2-acylglycerophosphoethanolamine, n-C12:0) (EC 3.1.1.5), encoded by g.2986.peg.2992.
- 2-Acyl-sn-glycero-3-phosphoethanolamine (n-C14:0) + H2O -> sn-Glycero-3-phosphoethanolamine + H+ + tetradecanoate (n-C14:0) in the cytosol. Lysophospholipase L2 (2-acylglycerophosphoethanolamine, n-C14:0) (EC 3.1.1.5), encoded by g.2986.peg.2992.
- 2-Acyl-sn-glycero-3-phosphoethanolamine (n-C14:1) + H2O -> sn-Glycero-3-phosphoethanolamine + H+ + tetradecenoate (n-C14:1) in the cytosol. Lysophospholipase L2 (2-acylglycerophosphoethanolamine, n-C14:1) (EC 3.1.1.5), encoded by g.2986.peg.2992.
- 2-Acyl-sn-glycero-3-phosphoethanolamine (n-C16:0) + H2O -> sn-Glycero-3-phosphoethanolamine + H+ + Hexadecanoate (n-C16:0) in the cytosol. Lysophospholipase L2 (2-acylglycerophosphoethanolamine, n-C16:0) (EC 3.1.1.5), encoded by g.2986.peg.2992.
- 2-Acyl-sn-glycero-3-phosphoethanolamine (n-C16:1) + H2O -> sn-Glycero-3-phosphoethanolamine + H+ + Hexadecenoate (n-C16:1) in the cytosol. Lysophospholipase L2 (2-acylglycerophosphoethanolamine, n-C16:1) (EC 3.1.1.5), encoded by g.2986.peg.2992.
- 2-Acyl-sn-glycero-3-phosphoethanolamine (n-C18:0) + H2O -> sn-Glycero-3-phosphoethanolamine + H+ + octadecanoate (n-C18:0) in the cytosol. Lysophospholipase L2 (2-acylglycerophosphoethanolamine, n-C18:0) (EC 3.1.1.5), encoded by g.2986.peg.2992.
- 2-Acyl-sn-glycero-3-phosphoethanolamine (n-C18:1) + H2O -> sn-Glycero-3-phosphoethanolamine + H+ + octadecenoate (n-C18:1) in the cytosol. Lysophospholipase L2 (2-acylglycerophosphoethanolamine, n-C18:1) (EC 3.1.1.5), encoded by g.2986.peg.2992.
- 2-Acyl-sn-glycero-3-phosphoglycerol (n-C12:0) + H2O -> laurate + Glycerophosphoglycerol + H+ in the cytosol. Lysophospholipase L2 (2-acylglycerophosphoglycerol, n-C12:0) (EC 3.1.1.5), encoded by g.2986.peg.2992.
- 2-Acyl-sn-glycero-3-phosphoglycerol (n-C14:0) + H2O -> Glycerophosphoglycerol + H+ + tetradecanoate (n-C14:0) in the cytosol. Lysophospholipase L2 (2-acylglycerophosphoglycerol, n-C14:0) (EC 3.1.1.5), encoded by g.2986.peg.2992.
- 2-Acyl-sn-glycero-3-phosphoglycerol (n-C14:1) + H2O -> Glycerophosphoglycerol + H+ + tetradecenoate (n-C14:1) in the cytosol. Lysophospholipase L2 (2-acylglycerophosphoglycerol, n-C14:1) (EC 3.1.1.5), encoded by g.2986.peg.2992.
- 2-Acyl-sn-glycero-3-phosphoglycerol (n-C16:0) + H2O -> Glycerophosphoglycerol + H+ + Hexadecanoate (n-C16:0) in the cytosol. Lysophospholipase L2 (2-acylglycerophosphoglycerol, n-C16:0) (EC 3.1.1.5), encoded by g.2986.peg.2992.
- 2-Acyl-sn-glycero-3-phosphoglycerol (n-C16:1) + H2O -> Glycerophosphoglycerol + H+ + Hexadecenoate (n-C16:1) in the cytosol. Lysophospholipase L2 (2-acylglycerophosphoglycerol, n-C16:1) (EC 3.1.1.5), encoded by g.2986.peg.2992.
- 2-Acyl-sn-glycero-3-phosphoglycerol (n-C18:0) + H2O -> Glycerophosphoglycerol + H+ + octadecanoate (n-C18:0) in the cytosol. Lysophospholipase L2 (2-acylglycerophosphoglycerol, n-C18:0) (EC 3.1.1.5), encoded by g.2986.peg.2992.
- 2-Acyl-sn-glycero-3-phosphoglycerol (n-C18:1) + H2O -> Glycerophosphoglycerol + H+ + octadecenoate (n-C18:1) in the cytosol. Lysophospholipase L2 (2-acylglycerophosphoglycerol, n-C18:1) (EC 3.1.1.5), encoded by g.2986.peg.2992.
- CTP + O-phosphonatoethanaminium(1-) + H+ -> CDP-ethanolamine(1-) + Diphosphate in the cytosol. Phosphoethanolamine Cytidyltransferase (EC 2.7.7.14), encoded by g.2986.peg.1070.

Subsystem: Glycerophospholipid metabolism